AGORA2 Myroides odoratimimus CCUG 12700: Peptide metabolism
Organism: Myroides odoratimimus CCUG 12700
18 reactions and 3 genes.
Reactions are grouped by the subsystem they have in other AGORA2 strains.

1. Hydrolysis of L-alanyl-L-aspartate, EC 3.4.11.23
   L-alanyl-L-aspartate + H2O <-> L-alanine + L-aspartate  (cytoplasm)
   Genes: HMPREF9713_RS12680 or HMPREF9713_RS16165 or HMPREF9713_RS06780

2. Hydrolysis of L-alanyl-L-glutamine, EC 3.4.11.23
   L-alanyl-L-glutamine + H2O <-> L-alanine + L-glutamine  (cytoplasm)
   Genes: HMPREF9713_RS12680 or HMPREF9713_RS16165 or HMPREF9713_RS06780

3. Hydrolysis of L-alanyl-L-glutamate, EC 3.4.11.23
   L-alanyl-L-glutamate + H2O <-> L-alanine + L-glutamate  (cytoplasm)
   Genes: HMPREF9713_RS12680 or HMPREF9713_RS16165 or HMPREF9713_RS06780

4. Hydrolysis of L-alanylglycine, EC 3.4.11.23
   L-alanylglycine + H2O <-> L-alanine + Glycine  (cytoplasm)
   Genes: HMPREF9713_RS12680 or HMPREF9713_RS16165 or HMPREF9713_RS06780

5. Hydrolysis of L-alanyl-L-histidine, EC 3.4.11.23
   L-alanyl-L-histidine + H2O <-> L-alanine + L-histidine  (cytoplasm)
   Genes: HMPREF9713_RS12680 or HMPREF9713_RS16165 or HMPREF9713_RS06780

6. Hydrolysis of L-alanyl-L-leucine, EC 3.4.11.23
   L-alanyl-L-leucine + H2O <-> L-alanine + L-leucine  (cytoplasm)
   Genes: HMPREF9713_RS12680 or HMPREF9713_RS16165 or HMPREF9713_RS06780

7. Hydrolysis of L-alanyl-L-threonine, EC 3.4.11.23
   L-alanyl-L-threonine + H2O <-> L-alanine + L-threonine  (cytoplasm)
   Genes: HMPREF9713_RS12680 or HMPREF9713_RS16165 or HMPREF9713_RS06780

8. Hydrolysis of L-methionyl-L-alanine, EC 3.4.11.23
   H2O + L-methionyl-L-alanine <-> L-alanine + L-methionine  (cytoplasm)
   Genes: HMPREF9713_RS12680 or HMPREF9713_RS16165 or HMPREF9713_RS06780

9. Hydrolysis of Glycyl-L-methionine, EC 3.4.11.23
   Glycyl-L-methionine + H2O <-> Glycine + L-methionine  (cytoplasm)
   Genes: HMPREF9713_RS12680 or HMPREF9713_RS16165 or HMPREF9713_RS06780

10. Hydrolysis of Glycyl-L-asparagine, EC 3.4.11.23
   Glycyl-L-asparagine + H2O <-> L-asparagine + Glycine  (cytoplasm)
   Genes: HMPREF9713_RS12680 or HMPREF9713_RS16165 or HMPREF9713_RS06780

11. Hydrolysis of Glycyl-L-aspartate, EC 3.4.11.23
   Glycyl-L-aspartate + H2O <-> L-aspartate + Glycine  (cytoplasm)
   Genes: HMPREF9713_RS12680 or HMPREF9713_RS16165 or HMPREF9713_RS06780

12. Hydrolysis of Glycyl-L-glutamine, EC 3.4.11.23
   Glycyl-L-glutamine + H2O <-> L-glutamine + Glycine  (cytoplasm)
   Genes: HMPREF9713_RS12680 or HMPREF9713_RS16165 or HMPREF9713_RS06780

13. Hydrolysis of Glycyl-L-glutamate, EC 3.4.11.23
   Glycyl-L-glutamate + H2O <-> L-glutamate + Glycine  (cytoplasm)
   Genes: HMPREF9713_RS12680 or HMPREF9713_RS16165 or HMPREF9713_RS06780

14. Hydrolysis of Glycylleucine, EC 3.4.11.2
   Glycylleucine + H2O <-> Glycine + L-leucine  (cytoplasm)
   Genes: HMPREF9713_RS12680 or HMPREF9713_RS16165 or HMPREF9713_RS06780

15. Hydrolysis of Glycylphenylalanine, EC 3.4.11.2
   Glycylphenylalanine + H2O <-> Glycine + L-phenylalanine  (cytoplasm)
   Genes: HMPREF9713_RS12680 or HMPREF9713_RS16165 or HMPREF9713_RS06780

16. Hydrolysis of Prolylglycine, EC 3.4.13.18
   Glycylproline + H2O <-> Glycine + L-proline  (cytoplasm)
   Genes: HMPREF9713_RS12680 or HMPREF9713_RS16165 or HMPREF9713_RS06780

17. Hydrolysis of Glycyl-L-tyrosine, EC 3.4.11.23
   Glycyl-L-tyrosine + H2O <-> Glycine + L-tyrosine  (cytoplasm)
   Genes: HMPREF9713_RS12680 or HMPREF9713_RS16165 or HMPREF9713_RS06780

18. Gly-Cys aminopeptidase
   Gly-Cys + H2O -> L-cysteine + Glycine  (cytoplasm)
   Genes: HMPREF9713_RS12680 or HMPREF9713_RS16165 or HMPREF9713_RS06780